121114_Recon2betaRecon (opencobra/cobratoolbox): Heme synthesis
Organism: Homo sapiens
14 reactions and 8 genes.

1. 5-Aminolevulinate mitochondrial transport
   5-Amino-4-oxopentanoate [cytosol] <=> 5-Amino-4-oxopentanoate [mitochondrion]
   Evidence: PMID 10558864
   Note: NCD. Delta-aminolevulinic acid is produced in mitochondria then converted to PBG in the cytoplasm.  Could not find anything on the transporter itself.

2. Fe(III) reduction (ascorbate)
   L-ascorbate + 2 Fe3+ => H+ + dehydroascorbide(1-) + 2 Fe2+  (extracellular space)
   Genes: CYBRD1
   Evidence: PMID 11230685, 12755454
   Note: stoichiometry unknown; inferred from EC1.16.1.7 NCD

3. porphobilinogen synthase, EC 4.2.1.24
   2 5-Amino-4-oxopentanoate => 2 H2O + H+ + Porphobilinogen  (cytosol)
   Genes: (ALAD) or (ALAD)

4. hydroxymethylbilane synthase, EC 4.3.1.8
   H2O + 4 Porphobilinogen => 4 Ammonium + Hydroxymethylbilane  (cytosol)
   Genes: HMBS
   Evidence: PMID 2875434

5. uroporphyrinogen-III synthase, EC 4.2.1.75
   Hydroxymethylbilane => H2O + Uroporphyrinogen III  (cytosol)
   Genes: UROS
   Evidence: PMID 3174619

6. uroporphyrinogen decarboxylase (uroporphyrinogen III), EC 4.1.1.37
   4 H+ + Uroporphyrinogen III => 4 CO2 + Coproporphyrinogen III  (cytosol)
   Genes: UROD
   Evidence: PMID 3015909
   Note: Acts on a number of porphyrinogens, r0606

7. coproporphyrinogen oxidase (O2 required), EC 1.3.3.3
   O2 + 2 H+ + Coproporphyrinogen III => 2 H2O + 2 CO2 + Protoporphyrinogen IX  (cytosol)
   Genes: CPOX
   Evidence: PMID 8407975

8. protoporphyrinogen IX mitochondrial transport
   Protoporphyrinogen IX [cytosol] <=> Protoporphyrinogen IX [mitochondrion]
   Evidence: PMID 14623258
   Note: NCD. Benzodiazepine receptor PBR see also 17168567

9. protoporphyrinogen oxidase, mitochondrial, EC 1.3.3.4
   3 O2 + 2 Protoporphyrinogen IX => 6 H2O + 2 Protoporphyrin  (mitochondrion)
   Genes: PPOX
   Evidence: PMID 8771201

10. Ferrochelatase, mitochondrial, EC 4.99.1.1
   Fe2+ + Protoporphyrin => 2 H+ + Protoheme  (mitochondrion)
   Genes: (FECH) or (FECH)
   Evidence: PMID 7983009

11. RE3052
   2 H+ + Coproporphyrinogen III <=> Coproporphyrin III  (cytosol)
   Evidence: PMID 11281297

12. RE3053
   2 H+ + Uroporphyrinogen III <=> Uroporphyrin III  (cytosol)
   Evidence: PMID 11281297

13. RE3637
   2 H+ + Uroporphyrinogen III <=> Uroporphyrin I  (cytosol)
   Evidence: PMID 11281297

14. RE3051
   Coproporphyrinogen I <=> 6 H+ + Coproporphyrin I  (cytosol)
   Evidence: PMID 11281297

Genes: CPOX, FECH, CYBRD1, HMBS, ALAD, PPOX, UROS, UROD